Cardiolipin Biosynthesis CL(14:0/22:5(7Z,10Z,13Z,16Z,19Z)/14:0/18:1(9Z)) (SMP0661658)

Organism: Rattus norvegicus
Category: Metabolite Pathway / Metabolic
Propagated by homology from SMP0221140

Summary
Cardiolipin (CL) is an important component of the inner mitochondrial membrane where it constitutes about 20% of the total lipid composition. It is essential for the optimal function of numerous enzymes that are involved in mitochondrial energy metabolism (Wikipedia). Cardiolipin biosynthesis occurs mainly in the mitochondria, but there also exists an alternative synthesis route for CDP-diacylglycerol that takes place in the endoplasmic reticulum. This second route may supplement this pathway. All membrane-localized enzymes are coloured dark green in the image. First, dihydroxyacetone phosphate (or glycerone phosphate) from glycolysis is used by the cytosolic enzyme glycerol-3-phosphate dehydrogenase [NAD(+)] to synthesize sn-glycerol 3-phosphate. Second, the mitochondrial outer membrane enzyme glycerol-3-phosphate acyltransferase esterifies an acyl-group to the sn-1 position of sn-glycerol 3-phosphate to form 1-acyl-sn-glycerol 3-phosphate (lysophosphatidic acid or LPA). Third, the enzyme 1-acyl-sn-glycerol-3-phosphate acyltransferase converts LPA into phosphatidic acid (PA or 1,2-diacyl-sn-glycerol 3-phosphate) by esterifying an acyl-group to the sn-2 position of the glycerol backbone. PA is then transferred to the inner mitochondrial membrane to continue cardiolipin synthesis. Fourth, magnesium-dependent phosphatidate cytidylyltransferase catalyzes the conversion of PA into CDP-diacylglycerol. Fifth, CDP-diacylglycerol--glycerol-3-phosphate 3-phosphatidyltransferase synthesizes phosphatidylglycerophosphate (PGP). Sixth, phosphatidylglycerophosphatase and protein-tyrosine phosphatase dephosphorylates PGP to form phosphatidylglycerol (PG). Last, cardiolipin synthase catalyzes the synthesis of cardiolipin by transferring a phosphatidyl group from a second CDP-diacylglycerol to PG. It requires a divalent metal cation cofactor.

References
PMID 15057822, PMID 22673903, PMID 15489334, PMID 15632090